One subsystem of AGORA2 Bacteroides vulgatus ERR2230079, a genome-scale metabolic model of Bacteroides vulgatus ERR2230079, version 2.01: 6 reactions and 12 genes.

1. Acetoacetyl Coenzyme A:Acetate Coa-Transferase, EC 6.2.1.16
   Acetoacetate + ATP + Coenzyme A → Acetoacetyl-CoA + AMP + Diphosphate  (cytosol)
   Genes: (ERR2230079.contigs.RAST.CDS.4178 or ERR2230079.contigs.RAST.CDS.3418 or ERR2230079.contigs.RAST.CDS.2453 or ERR2230079.contigs.RAST.CDS.2654 or ERR2230079.contigs.RAST.CDS.71 or ERR2230079.contigs.RAST.CDS.1589) and unknown gene

2. Methylmalonyl-CoA mutase, EC 5.4.99.2
   Succinyl-CoA ⇌ (R)-methylmalonyl-CoA(5-)  (cytosol)
   Genes: ERR2230079.contigs.RAST.CDS.1240

3. methylmalonyl-CoA epimerase, EC 5.1.99.1
   (R)-methylmalonyl-CoA(5-) ⇌ (S)-methylmalonyl-CoA(5-)  (cytosol)
   Genes: ERR2230079.contigs.RAST.CDS.1117

4. 2-Oxobutanoate formate lyase, EC 2.3.1.54
   2-Oxobutanoate + Coenzyme A → Formate + Propanoyl-CoA  (cytosol)
   Genes: ERR2230079.contigs.RAST.CDS.2118 or ERR2230079.contigs.RAST.CDS.616

5. Phosphate acetyltransferase, EC 2.3.1.8
   hydrogenphosphate + Propanoyl-CoA → Coenzyme A + Propanoyl phosphate  (cytosol)
   Genes: ERR2230079.contigs.RAST.CDS.2288

6. Propionate kinase, EC 2.7.2.1
   ADP + Propanoyl phosphate ⇌ ATP + Propionate  (cytosol)
   Genes: ERR2230079.contigs.RAST.CDS.2287

Subsystem: Propanoate metabolism